Exchange and demand reactions in Saccharomyces cerevisiae S288C
Subsystem of iaz_sbml3 (SystemsBioinformatics/cbmpy), a genome-scale metabolic model of Saccharomyces cerevisiae S288C. It holds 167 reactions.

Boundary reactions, extra_organism, leaves the system: Reduced glutathione; 3 Methylbutanal; L Alanine; Xylitol; Pectin; sn Glycero 3 phospho 1 inositol; Dodecanoate n C120; isobutyl alcohol; Deoxyinosine; Xanthosine; L Isoleucine; 2 phenylethanol; Indole 3 ethanol; Glycine; L Arginine; 2 methylbutyl acetate; octadecadienoate n C182; tetradecanoate n C140; 5 Amino 4 oxopentanoate; phosphatidyl 1D myo inositol yeast specific; L Methionine; Acetate; Folc acid e; N N bisformyl dityrosine; D Fructose; Acetic ester; isobutyl acetate; Thymidine; L Leucine; Ethanol; octadecanoate n C180; Putrescine; peptide; NMN; L Carnitine; R Pantothenate; Formate; Decanoate n C100; zymosterol; Acetaldehyde; 5 Formyltetrahydrofolate; Allantoate; Deoxyuridine; L Malate; isoamyl acetate; L Cysteine; Nicotinamide adenine dinucleotide phosphate; Deoxycytidine; Oxidized glutathione; L Sorbose; D Arabinose; Hexadecanoate n C160; Nicotinate; Phenethyl acetate; 2 Oxoglutarate; L Phenylalanine; Adenosine; L Tryptophan; Trehalose; L Tyrosine; L Histidine; 7 8 Diaminononanoate; Ergosterol; Deoxyadenosine; 4 Aminobutanoate; L Glutamate; Pyruvate; Cytosine; S 3 Methyl 2 oxopentanoate; zymosterol ester yeast specific; R Mevalonate; 3 Carboxy 3 hydroxy 4 methylpentanoate; Allantoin; Riboflavin; Glycolaldehyde; Thiamine diphosphate; Thiamin; L Lactate; L Serine; 2 methylbutyraldehyde; Melibiose; D Galacturonate; octadecenoate n C181; 2 methylpropanal; Deoxyguanosine; L Asparagine; sn Glycero 3 phosphocholine; Taurine; L Aspartate; Isoamyl alcohol; Guanosine; Lanosterol; D Xylose; Xanthine; dTTP; Guanine; D Glucosamine 6 phosphate; L Lysine; hexacosanoate n C260; L Arabinitol; Adenine; Adenosine 3 5 bisphosphate; Hypoxanthine; Oxaloacetate; Choline; S Methyl L methionine; Urea; Maltose; Spermine; Thiamin monophosphate; D Lactate; Thymine; 2 methyl 1 butanol; Fumarate; 4 Aminobenzoate; S Adenosyl L methionine; Succinate; ergosterol ester yeast specific; Ethanolamine; Phosphatidylcholine yeast specific; Sulfite; Glyoxylate; Phenylacetaldehyde; lanosterol ester yeast specific; Inosine; Uridine; L Arabinose; episterol; L Threonine; L Sorbitol; Hexadecenoate n C161; D Ribose; Uracil; 1 3 beta D Glucan; Spermidine; episterol ester yeast specific; D Sorbitol; 8 Amino 7 oxononanoate; L Glutamine; Biotin; fecosterol ester yeast specific; FMN; Sucrose; Indole 3 acetaldehyde; Glycerol; D Galactose; Ornithine; L Valine; R R 2 3 Butanediol; D Mannose.
Boundary reactions, extra_organism, leaves the system: 2 Hydroxybutyrate; myo Inositol; Citrate; CO2; fecosterol; Cytidine; L Proline.
Boundary reactions, extra_organism, both ways: Sulfate; H2O; O2; D Glucose; Phosphate; Ammonium; Sodium; potassium; Fe2; H.